acrylonitrile degradation I in Nostoc punctiforme
Subsystem of Nostoc-punctiforme (paromita98/RECONSTRUCTION-OF-GENOME-SCALE-METABOLIC-MODEL), a genome-scale metabolic model of Nostoc punctiforme. It holds 7 reactions and 1 gene.

1. Acetamide amidohydrolase (rxn00231_c0), EC 3.5.1.4
   H2O + Acetamide → NH3 + Acetate  (cytosol)
   Genes: NC_010628_1_2780117_2781472
   KEGG R00321; MetaNetX MNXR95815

2. 2-phenylacetamide amidohydrolase (rxn01843_c0), EC 3.5.1.4
   H2O + H+ + 2-Phenylacetamide → NH3 + PACT  (cytosol)
   Genes: NC_010628_1_2780117_2781472
   KEGG R02540; MetaNetX MNXR95813

3. Indole-3-acetamide amidohydrolase (rxn02222_c0), EC 3.5.1.4
   H2O + Indole-3-acetamide → NH3 + Indoleacetate  (cytosol)
   Genes: NC_010628_1_2780117_2781472
   KEGG R03096; MetaNetX MNXR95814

4. 4-Guanidinobutanamide amidohydrolase (rxn02275_c0), EC 3.5.1.4
   H2O + 4-Guanidinobutanamide → NH3 + 4-Guanidinobutanoate  (cytosol)
   Genes: NC_010628_1_2780117_2781472
   KEGG R03180; MetaNetX MNXR95812

5. AMID5 (rxn03839_c0), EC 3.5.1.4
   H2O + Acrylamide → NH3 + Acrylate  (cytosol)
   Genes: NC_010628_1_2780117_2781472
   KEGG R05551; MetaNetX MNXR95816

6. Acylamide aminohydrolase (rxn03869_c0), EC 3.5.1.4
   H2O + Benzamide → NH3 + Benzoate  (cytosol)
   Genes: NC_010628_1_2780117_2781472
   KEGG R05590; MetaNetX MNXR109702

7. Monocarboxylic acid amide amidohydrolase (rxn06522_c0), EC 3.5.1.4
   H2O + Monocarboxylic acid amide → NH3 + Carboxylic acid  (cytosol)
   Genes: NC_010628_1_2780117_2781472
   KEGG R03909; MetaNetX MNXR108518